Glutamate Metabolism in Mycobacterium tuberculosis H37Rv
Subsystem of M. tuberculosis iNJ661 (zakandrewking/Theseus), a genome-scale metabolic model of Mycobacterium tuberculosis H37Rv. It holds 17 reactions and 22 genes.

- L-Arginine + H+ => Agmatine + CO2 in the cytosol. arginine decarboxylase (EC 4.1.1.19), encoded by Rv2531c.
- Agmatine + H2O => Putrescine + Urea in the cytosol. agmatinase (EC 3.5.3.11), no gene assigned.
- D-Glutamate <=> L-Glutamate in the cytosol. glutamate racemase (EC 5.1.1.3), encoded by murI [Rv1338].
- 2-Oxoglutarate + L-Aspartate <=> L-Glutamate + Oxaloacetate in the cytosol. aspartate transaminase (EC 2.6.1.1), encoded by (aspB [Rv3565]) or (aspC [Rv0337c]).
- D-Fructose 6-phosphate + L-Glutamine <=> D-Glucosamine 6-phosphate + L-Glutamate in the cytosol. Glutamine-fructose-6-phosphate transaminase (EC 2.6.1.16), encoded by glmS [Rv3436c].
- ATP + L-Glutamate + Ammonium => ADP + L-Glutamine + H+ + Phosphate in the cytosol. glutamine synthetase (EC 6.3.1.2), encoded by glnA2 [Rv2222c] and glnA3 [Rv1878] and glnA4 [Rv2860c] and glnA1 [Rv2220].
- 2-Oxoglutarate + L-Glutamine + H+ + Nicotinamide adenine dinucleotide phosphate - reduced => 2 L-Glutamate + Nicotinamide adenine dinucleotide phosphate in the cytosol. glutamate synthase (NADPH) (EC 1.4.1.13), encoded by gltB [Rv3859c] and gltD [Rv3858c].
- ATP + L-Cysteine + L-Glutamate => ADP + gamma-L-Glutamyl-L-cysteine + H+ + Phosphate in the cytosol. gamma-glutamylcysteine synthetase (EC 6.3.2.2), encoded by gshA [Rv3704c].
- L-Glutamate + H+ => 4-Aminobutanoate + CO2 in the cytosol. Glutamate Decarboxylase (EC 4.1.1.15), encoded by gadB [Rv3432c].
- 4-Aminobutanoate + 2-Oxoglutarate => L-Glutamate + Succinic semialdehyde in the cytosol. _4-aminobutyrate transaminase (EC 2.6.1.19), encoded by (lat [Rv3290c]) or (gabT [Rv2589]).
- L-Glutamate + H2O + Nicotinamide adenine dinucleotide <=> 2-Oxoglutarate + H+ + Nicotinamide adenine dinucleotide - reduced + Ammonium in the cytosol. glutamate dehydrogenase (NAD) (EC 1.4.1.2), encoded by gdh [Rv2476c].
- 5-Oxoproline + ATP + 2 H2O <=> ADP + L-Glutamate + H+ + Phosphate in the cytosol. _5-Oxoproline amidohydrolase (ATP-hydrolysing) (EC 3.5.2.9), encoded by oplA [Rv0266c].
- H2O + Nicotinamide adenine dinucleotide + Succinic semialdehyde => 2 H+ + Nicotinamide adenine dinucleotide - reduced + Succinate in the cytosol. succinate-semialdehyde dehydrogenase (NAD) (EC 1.2.1.24), encoded by gabD2 [Rv1731] and gabD1 [Rv0234c].
- H2O + Nicotinamide adenine dinucleotide phosphate + Succinic semialdehyde => 2 H+ + Nicotinamide adenine dinucleotide phosphate - reduced + Succinate in the cytosol. succinate-semialdehyde dehydrogenase (NADP) (EC 1.2.1.16), encoded by (gabD1 [Rv0234c]) or (gabD2 [Rv1731] and gabD1 [Rv0234c]) or (gabD2 [Rv1731]).
- ATP + Deamino-NAD+ + L-Glutamine + H2O => AMP + L-Glutamate + H+ + Nicotinamide adenine dinucleotide + Diphosphate in the cytosol. NAD synthase (glutamine-hydrolysing) (EC 6.3.5.1), encoded by nadE [Rv2438c].
- Oxidized glutathione + H+ + Nicotinamide adenine dinucleotide phosphate - reduced <=> 2 Reduced glutathione + Nicotinamide adenine dinucleotide phosphate in the cytosol. glutathione oxidoreductase (EC 1.8.1.7), encoded by mtr [Rv2855].
- 1-Pyrroline-5-carboxylate + 2 H2O + Nicotinamide adenine dinucleotide => L-Glutamate + H+ + Nicotinamide adenine dinucleotide - reduced in the cytosol. _1-pyrroline-5-carboxylate dehydrogenase (EC 1.5.1.12), encoded by (rocA [Rv1187] or rocA [Rv1187]) or (rocA [Rv1187] or rocA [Rv1187]).

Genes: lat, gabT, Rv2531c, aspB, aspC, glmS, glnA2, glnA3, glnA4, glnA1, gshA, gadB, gdh, murI, gltB, gltD, mtr, nadE, oplA, rocA, gabD2, gabD1